Reactions with no subsystem in Lactiplantibacillus plantarum (part 1 of 2)
Subsystem of Lactobacillus plantarum strain FBR4 (Tjmoutinho/Lactobacillus), a genome-scale metabolic model of Lactiplantibacillus plantarum. It holds 278 reactions and 244 genes.

1. N-Acyl-L-aspartate amidohydrolase, EC 3.5.1.15
   H2O + N-Acyl-L-aspartate <=> L-Aspartate + Carboxylic acid  (cytosol)
   Genes: 1590_._197_._peg_._2188

2. aminopeptidase, EC 3.4.13.18
   H2O + gly-asp-L <=> Glycine + L-Aspartate  (cytosol)
   Genes: 1590_._197_._peg_._962 or 1590_._197_._peg_._1993

3. Gly-Phe aminopeptidase, EC 3.4.11.2
   H2O + Gly-Phe <=> Glycine + L-Phenylalanine  (cytosol)
   Genes: 1590_._197_._peg_._962 or 1590_._197_._peg_._1993

4. aminopeptidase, EC 3.4.13.18
   H2O + L-alanylglycine <=> Glycine + L-Alanine  (cytosol)
   Genes: 1590_._197_._peg_._962 or 1590_._197_._peg_._1993

5. Gly-Try aminopeptidase, EC 3.4.11.2
   H2O + Gly-Tyr <=> Glycine + L-Tyrosine  (cytosol)
   Genes: 1590_._197_._peg_._962 or 1590_._197_._peg_._1993

6. aminopeptidase, EC 3.4.13.18
   H2O + Gly-Gln <=> Glycine + L-Glutamine  (cytosol)
   Genes: 1590_._197_._peg_._962 or 1590_._197_._peg_._1993

7. Gly-Cys aminopeptidase, EC 3.4.11.2
   H2O + Gly-Cys <=> Glycine + L-Cysteine  (cytosol)
   Genes: 1590_._197_._peg_._962 or 1590_._197_._peg_._1993

8. methionyl aminopeptidase
   H2O + gly-glu-L <=> L-Glutamate + Glycine  (cytosol)
   Genes: 1590_._197_._peg_._962 or 1590_._197_._peg_._1993

9. 10-Formyltetrahydrofolate:L-glutamate ligase (ADP-forming), EC 6.3.2.12, 6.3.2.17
   ATP + L-Glutamate + 10-Formyltetrahydrofolate => ADP + Phosphate + H+ + 10-Formyl-THF-L-glutamate  (cytosol)
   Genes: (1590_._197_._peg_._1617 or 1590_._197_._peg_._2593) and (1590_._197_._peg_._1617 or 1590_._197_._peg_._2593)

10. methionyl aminopeptidase
   H2O + ala-L-glu-L <=> L-Glutamate + L-Alanine  (cytosol)
   Genes: 1590_._197_._peg_._962 or 1590_._197_._peg_._1993

11. 4-Hydroxy-L-glutamate:2-oxoglutarate aminotransferase, EC 2.6.1.23
   2-Oxoglutarate + 4-Hydroxy-L-glutamate <=> L-Glutamate + 4-Hydroxy-2-oxoglutarate  (cytosol)
   Genes: 1590_._197_._peg_._1699 or 1590_._197_._peg_._1855 or 1590_._197_._peg_._1857 or 1590_._197_._peg_._2997 or 1590_._197_._peg_._696 or 1590_._197_._peg_._697 or 1590_._197_._peg_._86

12. ATP:L-glutamate 1-phosphotransferase, EC 2.7.2.13
   ATP + L-Glutamate + H+ <=> ADP + L-Glutamyl 1-phosphate  (cytosol)
   Genes: 1590_._197_._peg_._3211

13. GramPositiveBiomass auto biomass
   41.2914 ATP + 0.00793966 NAD + 0.00793966 NADP + 0.00793966 CoA + 0.00793966 FAD + 0.00793966 Pyridoxal phosphate + 0.00793966 S-Adenosyl-L-methionine + 0.261005 L-Glutamate + 0.00793966 Heme + 0.00793966 Mn2+ + 0.409331 Glycine + 0.00793966 Zn2+ + 0.267561 L-Alanine + 0.0424026 GTP + 0.323695 L-Lysine + 0.148326 L-Aspartate + 0.00793966 GSH + 0.00793966 Sulfate + 0.193398 L-Arginine + 0.0261242 CTP + 0.261005 L-Glutamine + 0.216753 L-Serine + 0.00793966 TPP + 0.00793966 Cu2+ + 0.113498 L-Methionine + 0.0282247 UTP + 0.00793966 Ca2+ + 0.0544956 L-Tryptophan + 0.176189 L-Phenylalanine + 41.257 H+ + 0.11104 L-Tyrosine + 0.056954 L-Cysteine + 0.00793966 Tetrahydrofolate + 0.00793966 Cl- + 0.34746 L-Leucine + 0.0149613 dATP + 0.00793966 Putrescine + 0.0819482 L-Histidine + 0.161028 L-Proline + 0.148326 L-Asparagine + 0.00793966 Co2+ + 0.307716 L-Valine + 0.186842 L-Threonine + 0.00793966 Calomide + 0.00793966 10-Formyltetrahydrofolate + 0.00793966 K+ + 0.00793966 Riboflavin + 0.0119137 dGTP + 0.00793966 Mg + 0.00793966 Spermidine + 0.270429 L-Isoleucine + 0.00793966 5-Methyltetrahydrofolate + 0.0119137 dCTP + 0.0149613 TTP + 0.00793966 Siroheme + 0.00180606 Bactoprenyl diphosphate + 0.00793966 Fe2+ + 0.00793966 fe3 + 0.00180606 tcam + 0.00793966 ACP + 0.00793966 2-Demethylmenaquinone 8 + 0.00793966 Menaquinone 8 + 0.00858713 phosphatidylethanolamine dioctadecanoyl + 0.00858713 Phosphatidylglycerol dioctadecanoyl + 0.00793966 Ubiquinone-8 + 0.00180606 Peptidoglycan polymer (n subunits) + 0.00180606 glycerol teichoic acid (n=45), linked, unsubstituted + 0.00180606 glycerol teichoic acid (n=45), linked, D-ala substituted + 0.00180606 glycerol teichoic acid (n=45), linked, glucose substituted + 0.00858713 Diisoheptadecanoylphosphatidylethanolamine + 0.00858713 Dianteisoheptadecanoylphosphatidylethanolamine + 0.00858713 Diisoheptadecanoylphosphatidylglycerol + 0.00858713 Dianteisoheptadecanoylphosphatidylglycerol + 0.00180606 Stearoyllipoteichoic acid (n=24), linked, unsubstituted + 0.00180606 Isoheptadecanoyllipoteichoic acid (n=24), linked, unsubstituted + 0.00180606 Anteisoheptadecanoyllipoteichoic acid (n=24), linked, unsubstituted + 0.00180606 Stearoyllipoteichoic acid (n=24), linked, glucose substituted + 0.00180606 Isoheptadecanoyllipoteichoic acid (n=24), linked, glucose substituted + 0.00180606 Anteisoheptadecanoyllipoteichoic acid (n=24), linked, glucose substituted + 0.00180606 Stearoyllipoteichoic acid (n=24), linked, N-acetyl-D-glucosamine + 0.00180606 Isoheptadecanoyllipoteichoic acid (n=24), linked, N-acetyl-D-glucosamine + 0.00180606 Anteisoheptadecanoyllipoteichoic acid (n=24), linked, N-acetyl-D-glucosamine + 0.00180606 Stearoyllipoteichoic acid (n=24), linked, D-alanine substituted + 0.00180606 Isoheptadecanoyllipoteichoic acid (n=24), linked, D-alanine substituted + 0.00180606 Anteisoheptadecanoyllipoteichoic acid (n=24), linked, D-alanine substituted + 0.00858713 Stearoylcardiolipin (B. subtilis) + 0.00858713 Isoheptadecanoylcardiolipin (B. subtilis) + 0.00858713 Anteisoheptadecanoylcardiolipin (B. subtilis) + Protein biosynthesis + DNA replication + RNA transcription => 45.354 H2O + 41.257 ADP + 41.2491 Phosphate + 0.184896 PPi + 0.00793966 Dimethylbenzimidazole + 0.00793966 Cobinamide + Biomass + 0.00793966 apo-ACP + 0.00722423 Peptidoglycan polymer (n-1 subunits)  (cytosol)

14. Teichoic acid (glucose substituted) export, EC 3.6.3.40
   Prenol-45n teichoic acid-glucose substituted + Peptidoglycan polymer (n-1 subunits) <=> H+ + Undecaprenylphosphate + glycerol teichoic acid (n=45), linked, glucose substituted  (cytosol)
   Genes: 1590_._197_._peg_._1552 and 1590_._197_._peg_._1553

15. Teichoic acid (unsubstituted) export, EC 3.6.3.40
   Prenol-45n teichoic acid + Peptidoglycan polymer (n-1 subunits) <=> H+ + Undecaprenylphosphate + glycerol teichoic acid (n=45), linked, unsubstituted  (cytosol)
   Genes: 1590_._197_._peg_._1552 and 1590_._197_._peg_._1553

16. Teichoic acid (D-alanine substituted) export, EC 3.6.3.40
   Prenol-45n teichoic acid-alanine substituted + Peptidoglycan polymer (n-1 subunits) <=> H+ + Undecaprenylphosphate + glycerol teichoic acid (n=45), linked, D-ala substituted  (cytosol)
   Genes: 1590_._197_._peg_._1552 and 1590_._197_._peg_._1553

17. Peptidoglycan subunit synthesis
   Undecaprenyl-diphospho-N-acetylmuramoyl--N-acetylglucosamine-L-ala-D-glu-meso-2-6-diaminopimeloyl-D-ala-D-ala + Peptidoglycan polymer (n-1 subunits) <=> Bactoprenyl diphosphate + Peptidoglycan polymer (n subunits)  (cytosol)
   Genes: 1590_._197_._peg_._1860 or 1590_._197_._peg_._97

18. methionyl aminopeptidase
   H2O + ala-L-Thr-L <=> L-Alanine + L-Threonine  (cytosol)
   Genes: 1590_._197_._peg_._962 or 1590_._197_._peg_._1993

19. aminopeptidase, EC 3.4.13.18
   H2O + Ala-Gln <=> L-Alanine + L-Glutamine  (cytosol)
   Genes: 1590_._197_._peg_._962 or 1590_._197_._peg_._1993

20. aminopeptidase, EC 3.4.13.18
   H2O + ala-L-asp-L <=> L-Alanine + L-Aspartate  (cytosol)
   Genes: 1590_._197_._peg_._962 or 1590_._197_._peg_._1993

21. aminopeptidase, EC 3.4.13.18
   H2O + Ala-His <=> L-Alanine + L-Histidine  (cytosol)
   Genes: 1590_._197_._peg_._962 or 1590_._197_._peg_._1993

22. methionyl aminopeptidase
   H2O + H+ + met-L-ala-L <=> L-Alanine + L-Methionine  (cytosol)
   Genes: 1590_._197_._peg_._962 or 1590_._197_._peg_._1993

23. aminopeptidase, EC 3.4.13.18
   H2O + Gly-Met <=> Glycine + L-Methionine  (cytosol)
   Genes: 1590_._197_._peg_._962 or 1590_._197_._peg_._1993

24. Gly-Leu aminopeptidase, EC 3.4.11.2
   H2O + Gly-Leu <=> Glycine + L-Leucine  (cytosol)
   Genes: 1590_._197_._peg_._962 or 1590_._197_._peg_._1993

25. Glycodeoxycholate amidohydrolase, EC 3.5.1.24
   H2O + Glycodeoxycholate <=> Glycine + Deoxycholate  (cytosol)
   Genes: 1590_._197_._peg_._307

26. methionyl aminopeptidase
   H2O + gly-asn-L <=> Glycine + L-Asparagine  (cytosol)
   Genes: 1590_._197_._peg_._962 or 1590_._197_._peg_._1993

27. Taurodeoxycholate amidohydrolase, EC 3.5.1.24
   H2O + Taurodeoxycholate <=> Taurine + Deoxycholate  (cytosol)
   Genes: 1590_._197_._peg_._307

28. L-Histidinol:NAD+ oxidoreductase, EC 1.1.1.23
   H2O + 2 NAD + L-Histidinol <=> 2 NADH + 3 H+ + L-Histidine  (cytosol)
   Genes: 1590_._197_._peg_._2107

29. thiazole phosphate synthesis
   ATP + L-Tyrosine + L-Cysteine + 1-deoxy-D-xylulose5-phosphate => H2O + CO2 + PPi + AMP + L-Alanine + 2 H+ + 4-Methyl-5--2-phosphoethyl-thiazole + 4-Hydroxy-benzylalcohol  (cytosol)
   Genes: 1590_._197_._peg_._629

30. O-Succinyl-L-homoserine succinate-lyase (adding cysteine), EC 2.5.1.48
   Succinate + H+ + Cystathionine <=> L-Cysteine + O-Succinyl-L-homoserine  (cytosol)
   Genes: 1590_._197_._peg_._2475

31. O-Acylcarnitine acylhydrolase, EC 3.1.1.28
   H2O + O-Acylcarnitine <=> Carboxylic acid + H+ + Carnitine  (cytosol)
   Genes: 1590_._197_._peg_._660

32. rxn07056, EC 3.5.1.1, 3.5.1.12, 3.5.1.19
   H2O + Amide <=> NH3 + Carboxylic acid  (cytosol)
   Genes: 1590_._197_._peg_._1170 or 1590_._197_._peg_._1228 or 1590_._197_._peg_._1364 or 1590_._197_._peg_._2096

33. palmitoyl-lipoteichoic acid synthesis (n=24), linked, glucose substituted, EC 2.4.1.52
   24 UDP-glucose + Palmitoyllipoteichoic acid (n=24), linked, unsubstituted <=> 24 UDP + Palmitoyllipoteichoic acid (n=24), linked, glucose substituted  (cytosol)
   Genes: 1590_._197_._peg_._1774 or 1590_._197_._peg_._1779 or 1590_._197_._peg_._1780 or 1590_._197_._peg_._1781

34. [Acyl-carrier-protein] acetyltransferase
   CoA + Myristoyl-ACP <=> Myristoyl-CoA + ACP  (cytosol)
   Genes: 1590_._197_._peg_._27

35. stearyl-ACP:[acyl-carrier-protein] transferase, EC 2.3.1.3
   CoA + H+ + Octodecanoyl-ACP <=> strcoa + ACP  (cytosol)
   Genes: 1590_._197_._peg_._27

36. 13-methyl-tetra-decanoyl-ACP:[acyl-carrier-protein] transferase, EC 2.3.1.0
   CoA + 2 H+ + 13-methyl-tetra-decanoyl-ACP <=> fa3coa + ACP  (cytosol)
   Genes: 1590_._197_._peg_._27

37. 2-methylbutanoyl-CoA:[acyl-carrier-protein] transferase, EC 2.3.1.0
   2-Methylbutyryl-CoA + ACP <=> CoA + H+ + 2-methylbutyryl-ACP  (cytosol)
   Genes: 1590_._197_._peg_._27

38. 4-methyl-3-oxo-hexanoyl-ACP:malonyl-[acyl-carrier-protein] C-acyltransferase (decarboxylating), EC 2.3.1.0
   Malonyl-acyl-carrierprotein- + 2-methylbutyryl-ACP => CO2 + ACP + 4-methyl-3-oxo-hexanoyl-ACP  (cytosol)
   Genes: (1590_._197_._peg_._25 or 1590_._197_._peg_._3063) and 1590_._197_._peg_._29

39. 2-methylpropionyl-CoA:[acyl-carrier-protein] transferase, EC 2.3.1.0
   Isobutyryl-CoA + ACP <=> CoA + H+ + isobutyryl-ACP  (cytosol)
   Genes: 1590_._197_._peg_._27

40. 2-methylpropionyl-ACP:malonyl-[acyl-carrier-protein] C-acyltransferase (decarboxylating), EC 2.3.1.0
   Malonyl-acyl-carrierprotein- + isobutyryl-ACP => CO2 + ACP + 4-methyl-3-oxo-pentanoyl-ACP  (cytosol)
   Genes: (1590_._197_._peg_._25 or 1590_._197_._peg_._3063) and 1590_._197_._peg_._29

41. 14-methyl-hexa-decanoyl-ACP:[acyl-carrier-protein] transferase, EC 2.3.1.0
   CoA + 2 H+ + 14-methyl-hexa-decanoyl-ACP <=> fa12coa + ACP  (cytosol)
   Genes: 1590_._197_._peg_._27

42. anteisoheptadecanoyl-glycerol-3-phosphate O-acyltransferase, EC 2.3.1.15
   Glycerol-3-phosphate + fa12coa => CoA + 1-anteisoheptadecanoyl-sn-glycerol 3-phosphate  (cytosol)

43. anteisoheptadecanoyl-1-acylglycerol-3-phosphate O-acyltransferase, EC 2.3.1.51
   fa12coa + 1-anteisoheptadecanoyl-sn-glycerol 3-phosphate => CoA + H+ + 1,2-dianteisoheptadecanoyl-sn-glycerol 3-phosphate  (cytosol)

44. anteisoheptadecanoyl-phosphatidate cytidylyltransferase, EC 2.7.7.41
   CTP + 1,2-dianteisoheptadecanoyl-sn-glycerol 3-phosphate <=> PPi + H+ + CDP-1,2-dianteisoheptadecanoylglycerol  (cytosol)
   Genes: 1590_._197_._peg_._352

45. anteisoheptadecanoyl-CDPdiacylglycerol:sn-glycerol-3-phosphate 3-phosphatidyltransferase, EC 2.7.8.5
   Glycerol-3-phosphate + CDP-1,2-dianteisoheptadecanoylglycerol <=> CMP + Dianteisoheptadecanoylphosphatidylglycerophosphate  (cytosol)
   Genes: 1590_._197_._peg_._1602

46. anteisoheptadecanoyl-Phosphatidylglycerophosphate phosphohydrolase, EC 3.1.3.27
   H2O + Dianteisoheptadecanoylphosphatidylglycerophosphate => Phosphate + H+ + Dianteisoheptadecanoylphosphatidylglycerol  (cytosol)

47. anteisoheptadecanoyl-cardiolipin synthase
   2 Dianteisoheptadecanoylphosphatidylglycerol => Glycerol + Anteisoheptadecanoylcardiolipin (B. subtilis)  (cytosol)

48. Glycerophosphodiester phosphodiesterase (Glycerophosphoglycerol), EC 3.1.4.46
   H2O + Glycerophosphoglycerol <=> H+ + Glycerol-3-phosphate + Glycerol  (cytosol)
   Genes: 1590_._197_._peg_._1796 or 1590_._197_._peg_._1978 or 1590_._197_._peg_._2087

49. isopentadecanoyl-CDPdiacylglycerol:sn-glycerol-3-phosphate 3-phosphatidyltransferase, EC 2.7.8.5
   Glycerol-3-phosphate + CDP-1,2-diisopentadecanoylglycerol <=> CMP + Diisopentadecanoylphosphatidylglycerophosphate  (cytosol)
   Genes: 1590_._197_._peg_._1602

50. anteisopentadecanoyl-CDPdiacylglycerol:sn-glycerol-3-phosphate 3-phosphatidyltransferase, EC 2.7.8.5
   Glycerol-3-phosphate + CDP-1,2-dianteisopentadecanoylglycerol <=> CMP + Dianteisopentadecanoylphosphatidylglycerophosphate  (cytosol)
   Genes: 1590_._197_._peg_._1602

51. Phosphatidylglycerol synthase (n-C16:0), EC 2.7.8.5
   Glycerol-3-phosphate + CDP-1,2-dihexadecanoylglycerol <=> CMP + Phosphatidylglycerophosphate dihexadecanoyl  (cytosol)
   Genes: 1590_._197_._peg_._1602

52. Phosphatidylglycerol synthase (n-C18:1), EC 2.7.8.5
   Glycerol-3-phosphate + CDP-1,2-dioctadec-11-enoylglycerol <=> CMP + Phosphatidylglycerophosphate dioctadec-11-enoyl  (cytosol)
   Genes: 1590_._197_._peg_._1602

53. isohexadecanoyl-CDPdiacylglycerol:sn-glycerol-3-phosphate 3-phosphatidyltransferase, EC 2.7.8.5
   Glycerol-3-phosphate + CDP-1,2-diisohexadecanoylglycerol <=> CMP + Diisohexadecanoylphosphatidylglycerophosphate  (cytosol)
   Genes: 1590_._197_._peg_._1602

54. Phosphatidylglycerol synthase (n-C18:0), EC 2.7.8.5
   Glycerol-3-phosphate + CDP-1,2-dioctadecanoylglycerol <=> CMP + Phosphatidylglycerophosphate dioctadecanoyl  (cytosol)
   Genes: 1590_._197_._peg_._1602

55. Phosphatidylglycerol synthase (n-C14:1), EC 2.7.8.5
   Glycerol-3-phosphate + CDP-1,2-ditetradec-7-enoylglycerol <=> CMP + Phosphatidylglycerophosphate ditetradec-7-enoyl  (cytosol)
   Genes: 1590_._197_._peg_._1602

56. Phosphatidylglycerol synthase (n-C14:0), EC 2.7.8.5
   Glycerol-3-phosphate + CDP-1,2-ditetradecanoylglycerol <=> CMP + Phosphatidylglycerophosphate ditetradecanoyl  (cytosol)
   Genes: 1590_._197_._peg_._1602

57. isoheptadecanoyl-CDPdiacylglycerol:sn-glycerol-3-phosphate 3-phosphatidyltransferase, EC 2.7.8.5
   Glycerol-3-phosphate + CDP-1,2-diisoheptadecanoylglycerol <=> CMP + Diisoheptadecanoylphosphatidylglycerophosphate  (cytosol)
   Genes: 1590_._197_._peg_._1602

58. isoheptadecanoyl-Phosphatidylglycerophosphate phosphohydrolase, EC 3.1.3.27
   H2O + Diisoheptadecanoylphosphatidylglycerophosphate => Phosphate + H+ + Diisoheptadecanoylphosphatidylglycerol  (cytosol)

59. isoheptadecanoyl-cardiolipin synthase
   2 Diisoheptadecanoylphosphatidylglycerol => Glycerol + Isoheptadecanoylcardiolipin (B. subtilis)  (cytosol)

60. isotetradecanoyl-CDPdiacylglycerol:sn-glycerol-3-phosphate 3-phosphatidyltransferase, EC 2.7.8.5
   Glycerol-3-phosphate + CDP-1,2-diisotetradecanoylglycerol <=> CMP + Diisotetradecanoylphosphatidylglycerophosphate  (cytosol)
   Genes: 1590_._197_._peg_._1602

61. Phosphatidylglycerol synthase (n-C12:0), EC 2.7.8.5
   Glycerol-3-phosphate + CDP-1,2-didodecanoylglycerol <=> CMP + Phosphatidylglycerophosphate didodecanoyl  (cytosol)
   Genes: 1590_._197_._peg_._1602

62. Phosphatidylglycerol synthase (n-C16:1), EC 2.7.8.5
   Glycerol-3-phosphate + CDP-1,2-dihexadec-9-enoylglycerol <=> CMP + Phosphatidylglycerophosphate dihexadec-9-enoyl  (cytosol)
   Genes: 1590_._197_._peg_._1602

63. isoheptadecanoyl-glycerol-3-phosphate O-acyltransferase, EC 2.3.1.15
   Glycerol-3-phosphate + fa11coa => CoA + 1-isoheptadecanoyl-sn-glycerol 3-phosphate  (cytosol)

64. isoheptadecanoyl-1-acylglycerol-3-phosphate O-acyltransferase, EC 2.3.1.51
   fa11coa + 1-isoheptadecanoyl-sn-glycerol 3-phosphate => CoA + H+ + 1,2-diisoheptadecanoyl-sn-glycerol 3-phosphate  (cytosol)

65. isoheptadecanoyl-phosphatidate cytidylyltransferase, EC 2.7.7.41
   CTP + 1,2-diisoheptadecanoyl-sn-glycerol 3-phosphate <=> PPi + H+ + CDP-1,2-diisoheptadecanoylglycerol  (cytosol)
   Genes: 1590_._197_._peg_._352

66. isoheptadecanoyl-CDPdiacylglycerol-serine O-phosphatidyltransferase, EC 2.7.8.8
   L-Serine + CDP-1,2-diisoheptadecanoylglycerol => CMP + 2 H+ + Diisoheptadecanoylphosphatidylserine  (cytosol)

67. isoheptadecanoyl-phosphatidylserine decarboxylase, EC 4.1.1.65
   2 H+ + Diisoheptadecanoylphosphatidylserine => CO2 + Diisoheptadecanoylphosphatidylethanolamine  (cytosol)

68. isoheptadecanoyl-phosphatidic acid phosphatase, EC 3.1.3.4
   H2O + 1,2-diisoheptadecanoyl-sn-glycerol 3-phosphate => Phosphate + H+ + 1,2-Diisoheptadecanoyl-sn-glycerol  (cytosol)

69. isoheptadecanoyl-UDP-glucosyltransferase (monoglucosyl)
   UDP-glucose + 1,2-Diisoheptadecanoyl-sn-glycerol => UDP + Monoglucosyl-1,2 diisoheptadecanoylglycerol  (cytosol)

70. isoheptadecanoyl-UDP-glucosyltransferase (diglucosyl)
   UDP-glucose + Monoglucosyl-1,2 diisoheptadecanoylglycerol => UDP + Diglucosyl-1,2 diisoheptadecanoylglycerol  (cytosol)

71. isoheptadecanoyl-lipoteichoic acid synthesis (n=24), linked, unsubstituted, EC 2.7.8.12
   24 CDPglycerol + Diglucosyl-1,2 diisoheptadecanoylglycerol => 24 CMP + 24 H+ + Isoheptadecanoyllipoteichoic acid (n=24), linked, unsubstituted  (cytosol)

72. isoheptadecanoyl-lipoteichoic acid synthesis (n=24), linked, glucose substituted, EC 2.4.1.52
   24 UDP-glucose + Isoheptadecanoyllipoteichoic acid (n=24), linked, unsubstituted <=> 24 UDP + Isoheptadecanoyllipoteichoic acid (n=24), linked, glucose substituted  (cytosol)
   Genes: 1590_._197_._peg_._1774 or 1590_._197_._peg_._1779 or 1590_._197_._peg_._1780 or 1590_._197_._peg_._1781

73. isoheptadecanoyl-lipoteichoic acid synthesis (n=24), unlinked, D-alanine substituted
   24 ATP + 24 D-Alanine + Isoheptadecanoyllipoteichoic acid (n=24), linked, unsubstituted => 24 PPi + 24 AMP + 48 H+ + Isoheptadecanoyllipoteichoic acid (n=24), linked, D-alanine substituted  (cytosol)
   Genes: 1590_._197_._peg_._322

74. isoheptadecanoyl-lipoteichoic acid synthesis (n=24), linked, N-acetylglucosamine substituted, EC 2.7.8.-
   24 UDP-N-acetylglucosamine + Isoheptadecanoyllipoteichoic acid (n=24), linked, unsubstituted => 24 UDP + Isoheptadecanoyllipoteichoic acid (n=24), linked, N-acetyl-D-glucosamine  (cytosol)

75. Lysophospholipase L2 (2-acylglycerophosphotidate, n-C18:0), EC 3.1.1.5
   2 H+ + Glycerol-3-phosphate + ocdca => H2O + 2-octadecanoyl-sn-glycerol 3-phosphate  (cytosol)

76. Phospholipase A1 (phosphatidate, n-C18:0) (periplasm), EC 3.1.1.32
   H+ + ocdca + 2-octadecanoyl-sn-glycerol 3-phosphate => H2O + 1,2-dioctadecanoyl-sn-glycerol 3-phosphate  (cytosol)

77. CDP-diacylglycerol synthetase (n-C18:0), EC 2.7.7.41
   CTP + 1,2-dioctadecanoyl-sn-glycerol 3-phosphate <=> PPi + H+ + CDP-1,2-dioctadecanoylglycerol  (cytosol)
   Genes: 1590_._197_._peg_._352

78. Phosphatidate phosphatase (n-C18:0), EC 3.1.3.4
   H2O + 1,2-dioctadecanoyl-sn-glycerol 3-phosphate => Phosphate + H+ + 1,2-Diacyl-sn-glycerol dioctadecanoyl  (cytosol)

79. stearoyl-UDP-glucosyltransferase (monoglucosyl)
   UDP-glucose + 1,2-Diacyl-sn-glycerol dioctadecanoyl => UDP + Monoglucosyl-1,2 distearoylglycerol  (cytosol)

80. stearoyl-UDP-glucosyltransferase (diglucosyl)
   UDP-glucose + Monoglucosyl-1,2 distearoylglycerol => UDP + Diglucosyl-1,2 distearoylglycerol  (cytosol)

81. stearoyl-lipoteichoic acid synthesis (n=24), linked, unsubstituted, EC 2.7.8.12
   24 CDPglycerol + Diglucosyl-1,2 distearoylglycerol => 24 CMP + 24 H+ + Stearoyllipoteichoic acid (n=24), linked, unsubstituted  (cytosol)

82. stearoyl-lipoteichoic acid synthesis (n=24), linked, glucose substituted, EC 2.4.1.52
   24 UDP-glucose + Stearoyllipoteichoic acid (n=24), linked, unsubstituted <=> 24 UDP + Stearoyllipoteichoic acid (n=24), linked, glucose substituted  (cytosol)
   Genes: 1590_._197_._peg_._1774 or 1590_._197_._peg_._1779 or 1590_._197_._peg_._1780 or 1590_._197_._peg_._1781

83. stearoyl-lipoteichoic acid synthesis (n=24), unlinked, D-alanine substituted
   24 ATP + 24 D-Alanine + Stearoyllipoteichoic acid (n=24), linked, unsubstituted => 24 PPi + 24 AMP + 48 H+ + Stearoyllipoteichoic acid (n=24), linked, D-alanine substituted  (cytosol)
   Genes: 1590_._197_._peg_._322

84. stearoyl-lipoteichoic acid synthesis (n=24), linked, N-acetylglucosamine substituted, EC 2.7.8.-
   24 UDP-N-acetylglucosamine + Stearoyllipoteichoic acid (n=24), linked, unsubstituted => 24 UDP + Stearoyllipoteichoic acid (n=24), linked, N-acetyl-D-glucosamine  (cytosol)

85. anteisoheptadecanoyl-CDPdiacylglycerol-serine O-phosphatidyltransferase, EC 2.7.8.8
   L-Serine + CDP-1,2-dianteisoheptadecanoylglycerol => CMP + 2 H+ + Dianteisoheptadecanoylphosphatidylserine  (cytosol)

86. anteisoheptadecanoyl-phosphatidylserine decarboxylase, EC 4.1.1.65
   2 H+ + Dianteisoheptadecanoylphosphatidylserine => CO2 + Dianteisoheptadecanoylphosphatidylethanolamine  (cytosol)

87. anteisoheptadecanoyl-phosphatidic acid phosphatase, EC 3.1.3.4
   H2O + 1,2-dianteisoheptadecanoyl-sn-glycerol 3-phosphate => Phosphate + H+ + 1,2-Dianteisoheptadecanoyl-sn-glycerol  (cytosol)

88. anteisoheptadecanoyl-UDP-glucosyltransferase (monoglucosyl)
   UDP-glucose + 1,2-Dianteisoheptadecanoyl-sn-glycerol => UDP + Monoglucosyl-1,2 dianteisoheptadecanoylglycerol  (cytosol)

89. anteisoheptadecanoyl-UDP-glucosyltransferase (diglucosyl)
   UDP-glucose + Monoglucosyl-1,2 dianteisoheptadecanoylglycerol => UDP + Diglucosyl-1,2 dianteisoheptadecanoylglycerol  (cytosol)

90. anteisoheptadecanoyl-lipoteichoic acid synthesis (n=24), linked, unsubstituted, EC 2.7.8.12
   24 CDPglycerol + Diglucosyl-1,2 dianteisoheptadecanoylglycerol => 24 CMP + 24 H+ + Anteisoheptadecanoyllipoteichoic acid (n=24), linked, unsubstituted  (cytosol)

91. anteisoheptadecanoyl-lipoteichoic acid synthesis (n=24), linked, glucose substituted, EC 2.4.1.52
   24 UDP-glucose + Anteisoheptadecanoyllipoteichoic acid (n=24), linked, unsubstituted <=> 24 UDP + Anteisoheptadecanoyllipoteichoic acid (n=24), linked, glucose substituted  (cytosol)
   Genes: 1590_._197_._peg_._1774 or 1590_._197_._peg_._1779 or 1590_._197_._peg_._1780 or 1590_._197_._peg_._1781

92. anteisoheptadecanoyl-lipoteichoic acid synthesis (n=24), unlinked, D-alanine substituted
   24 ATP + 24 D-Alanine + Anteisoheptadecanoyllipoteichoic acid (n=24), linked, unsubstituted => 24 PPi + 24 AMP + 48 H+ + Anteisoheptadecanoyllipoteichoic acid (n=24), linked, D-alanine substituted  (cytosol)
   Genes: 1590_._197_._peg_._322

93. anteisoheptadecanoyl-lipoteichoic acid synthesis (n=24), linked, N-acetylglucosamine substituted, EC 2.7.8.-
   24 UDP-N-acetylglucosamine + Anteisoheptadecanoyllipoteichoic acid (n=24), linked, unsubstituted => 24 UDP + Anteisoheptadecanoyllipoteichoic acid (n=24), linked, N-acetyl-D-glucosamine  (cytosol)

94. 12-methyl-tetra-decanoyl-ACP:[acyl-carrier-protein] transferase, EC 2.3.1.0
   CoA + 2 H+ + 12-methyl-tetra-decanoyl-ACP <=> fa4coa + ACP  (cytosol)
   Genes: 1590_._197_._peg_._27

95. 12-methyl-tridecanoyl-ACP:[acyl-carrier-protein] transferase, EC 2.3.1.0
   CoA + 2 H+ + 12-methyl-tridecanoyl-ACP <=> fa1coa + ACP  (cytosol)
   Genes: 1590_._197_._peg_._27

96. 15-methyl-hexa-decanoyl-ACP:[acyl-carrier-protein] transferase, EC 2.3.1.0
   CoA + 2 H+ + 15-methyl-hexa-decanoyl-ACP <=> fa11coa + ACP  (cytosol)
   Genes: 1590_._197_._peg_._27

97. 14-methyl-pentadecanoyl-ACP:[acyl-carrier-protein] transferase, EC 2.3.1.0
   CoA + 2 H+ + 14-methyl-pentadecanoyl-ACP <=> fa6coa + ACP  (cytosol)
   Genes: 1590_._197_._peg_._27

98. 3-methylbutanoyl-CoA:[acyl-carrier-protein] transferase, EC 2.3.1.0
   Isovaleryl-CoA + ACP <=> CoA + H+ + isovaleryl-ACP  (cytosol)
   Genes: 1590_._197_._peg_._27

99. 3-methylbutanoyl-ACP:malonyl-[acyl-carrier-protein] C-acyltransferase (decarboxylating), EC 2.3.1.0
   Malonyl-acyl-carrierprotein- + isovaleryl-ACP => CO2 + ACP + 5-methyl-3-oxo-hexanoyl-ACP  (cytosol)
   Genes: (1590_._197_._peg_._25 or 1590_._197_._peg_._3063) and 1590_._197_._peg_._29

100. 5-methyl-3-oxo-hexanoyl-ACP:NADP+ oxidoreductase, EC 1.1.1.0
   NADPH + H+ + 5-methyl-3-oxo-hexanoyl-ACP => NADP + 5-methyl-3-hydroxy-hexanoyl-ACP  (cytosol)

101. 5-methyl-3-hydroxy-hexanoyl-ACP hydro-lyase, EC 4.2.1.0
   5-methyl-3-hydroxy-hexanoyl-ACP => H2O + 5-methyl-trans-hex-2-enoyl-ACP  (cytosol)

102. 5-methyl-trans-hex-2-enoyl-ACP:NAD+ oxidoreductase (A-specific), EC 1.3.1.0
   NADH + H+ + 5-methyl-trans-hex-2-enoyl-ACP => NAD + 5-methyl-hexanoyl-ACP  (cytosol)
   Genes: 1590_._197_._peg_._35

103. 5-methyl-hexanoyl-ACP:malonyl-[acyl-carrier-protein] C-acyltransferase (decarboxylating), EC 2.3.1.0
   Malonyl-acyl-carrierprotein- + 5-methyl-hexanoyl-ACP => CO2 + ACP + 7-methyl-3-oxo-octanoyl-ACP  (cytosol)
   Genes: (1590_._197_._peg_._25 or 1590_._197_._peg_._3063) and 1590_._197_._peg_._29

104. 7-methyl-3-oxo-octanoyl-ACP:NADP+ oxidoreductase, EC 1.1.1.0
   NADPH + H+ + 7-methyl-3-oxo-octanoyl-ACP => NADP + 7-methyl-3-hydroxy-octanoyl-ACP  (cytosol)

105. 7-methyl-3-hydroxy-octanoyl-ACP hydro-lyase, EC 4.2.1.0
   7-methyl-3-hydroxy-octanoyl-ACP => H2O + 7-methyl-trans-oct-2-enoyl-ACP  (cytosol)

106. 7-methyl-trans-oct-2-enoyl-ACP:NAD+ oxidoreductase (A-specific), EC 1.3.1.0
   NADH + H+ + 7-methyl-trans-oct-2-enoyl-ACP => NAD + 7-methyl-octanoyl-ACP  (cytosol)
   Genes: 1590_._197_._peg_._35

107. 7-methyl-octanoyl-ACP:malonyl-[acyl-carrier-protein] C-acyltransferase (decarboxylating), EC 2.3.1.0
   Malonyl-acyl-carrierprotein- + 7-methyl-octanoyl-ACP => CO2 + ACP + 9-methyl-3-oxo-decanoyl-ACP  (cytosol)
   Genes: (1590_._197_._peg_._25 or 1590_._197_._peg_._3063) and 1590_._197_._peg_._29

108. 9-methyl-3-oxo-decanoyl-ACP:NADP+ oxidoreductase, EC 1.1.1.0
   NADPH + H+ + 9-methyl-3-oxo-decanoyl-ACP => NADP + 9-methyl-3-hydroxy-decanoyl-ACP  (cytosol)

109. 9-methyl-3-hydroxy-decanoyl-ACP hydro-lyase, EC 4.2.1.0
   9-methyl-3-hydroxy-decanoyl-ACP => H2O + 9-methyl-trans-dec-2-enoyl-ACP  (cytosol)

110. 9-methyl-trans-dec-2-enoyl-ACP:NAD+ oxidoreductase (A-specific), EC 1.3.1.0
   NADH + H+ + 9-methyl-trans-dec-2-enoyl-ACP => NAD + 9-methyl-decanoyl-ACP  (cytosol)
   Genes: 1590_._197_._peg_._35

111. 9-methyl-decanoyl-ACP:malonyl-[acyl-carrier-protein] C-acyltransferase (decarboxylating), EC 2.3.1.0
   Malonyl-acyl-carrierprotein- + 9-methyl-decanoyl-ACP => CO2 + ACP + 11-methyl-3-oxo-dodecanoyl-ACP  (cytosol)
   Genes: (1590_._197_._peg_._25 or 1590_._197_._peg_._3063) and 1590_._197_._peg_._29

112. 11-methyl-3-oxo-dodecanoyl-ACP:NADP+ oxidoreductase, EC 1.1.1.0
   NADPH + H+ + 11-methyl-3-oxo-dodecanoyl-ACP => NADP + 11-methyl-3-hydroxy-dodecanoyl-ACP  (cytosol)

113. 11-methyl-3-hydroxy-dodecanoyl-ACP hydro-lyase, EC 4.2.1.0
   11-methyl-3-hydroxy-dodecanoyl-ACP => H2O + 11-methyl-trans-dodec-2-enoyl-ACP  (cytosol)

114. 11-methyl-trans-dodec-2-enoyl-ACP:NAD+ oxidoreductase (A-specific), EC 1.3.1.0
   NADH + H+ + 11-methyl-trans-dodec-2-enoyl-ACP => NAD + 11-methyl-dodecanoyl-ACP  (cytosol)
   Genes: 1590_._197_._peg_._35

115. 11-methyl-dodecanoyl-ACP:malonyl-[acyl-carrier-protein] C-acyltransferase (decarboxylating), EC 2.3.1.0
   Malonyl-acyl-carrierprotein- + 11-methyl-dodecanoyl-ACP => CO2 + ACP + 13-methyl-3-oxo-tetra-decanoyl-ACP  (cytosol)
   Genes: (1590_._197_._peg_._25 or 1590_._197_._peg_._3063) and 1590_._197_._peg_._29

116. 13-methyl-3-oxo-tetra-decanoyl-ACP:NADP+ oxidoreductase, EC 1.1.1.0
   NADPH + H+ + 13-methyl-3-oxo-tetra-decanoyl-ACP => NADP + 13-methyl-3-hydroxy-tetra-decanoyl-ACP  (cytosol)

117. 13-methyl-3-hydroxy-tetra-decanoyl-ACP hydro-lyase, EC 4.2.1.0
   13-methyl-3-hydroxy-tetra-decanoyl-ACP => H2O + 13-methyl-trans-tetra-dec-2-enoyl-ACP  (cytosol)

118. 13-methyl-trans-tetra-dec-2-enoyl-ACP:NAD+ oxidoreductase (A-specific), EC 1.3.1.0
   NADH + H+ + 13-methyl-trans-tetra-dec-2-enoyl-ACP => NAD + 13-methyl-tetra-decanoyl-ACP  (cytosol)
   Genes: 1590_._197_._peg_._35

119. 13-methyl-tetra-decanoyl-ACP:malonyl-[acyl-carrier-protein] C-acyltransferase (decarboxylating), EC 2.3.1.0
   Malonyl-acyl-carrierprotein- + 13-methyl-tetra-decanoyl-ACP => CO2 + ACP + 15-methyl-3-oxo-hexa-decanoyl-ACP  (cytosol)
   Genes: (1590_._197_._peg_._25 or 1590_._197_._peg_._3063) and 1590_._197_._peg_._29

120. 15-methyl-3-oxo-hexa-decanoyl-ACP:NADP+ oxidoreductase, EC 1.1.1.0
   NADPH + H+ + 15-methyl-3-oxo-hexa-decanoyl-ACP => NADP + 15-methyl-3-hydroxy-hexa-decanoyl-ACP  (cytosol)

121. 15-methyl-3-hydroxy-hexa-decanoyl-ACP hydro-lyase, EC 4.2.1.0
   15-methyl-3-hydroxy-hexa-decanoyl-ACP => H2O + 15-methyl-trans-hexa-dec-2-enoyl-ACP  (cytosol)

122. 15-methyl-trans-hexa-dec-2-enoyl-ACP:NAD+ oxidoreductase (A-specific), EC 1.3.1.0
   NADH + H+ + 15-methyl-trans-hexa-dec-2-enoyl-ACP => NAD + 15-methyl-hexa-decanoyl-ACP  (cytosol)
   Genes: 1590_._197_._peg_._35

123. 4-methyl-3-oxo-hexanoyl-ACP:NADP+ oxidoreductase, EC 1.1.1.0
   NADPH + H+ + 4-methyl-3-oxo-hexanoyl-ACP => NADP + 4-methyl-3-hydroxy-hexanoyl-ACP  (cytosol)

124. 4-methyl-3-hydroxy-hexanoyl-ACP hydro-lyase, EC 4.2.1.0
   4-methyl-3-hydroxy-hexanoyl-ACP => H2O + 4-methyl-trans-hex-2-enoyl-ACP  (cytosol)

125. 4-methyl-trans-hex-2-enoyl-ACP:NAD+ oxidoreductase (A-specific), EC 1.3.1.0
   NADH + H+ + 4-methyl-trans-hex-2-enoyl-ACP => NAD + 4-methyl-hexanoyl-ACP  (cytosol)
   Genes: 1590_._197_._peg_._35

126. 4-methyl-hexanoyl-ACP:malonyl-[acyl-carrier-protein] C-acyltransferase (decarboxylating), EC 2.3.1.0
   Malonyl-acyl-carrierprotein- + 4-methyl-hexanoyl-ACP => CO2 + ACP + 6-methyl-3-oxo-octanoyl-ACP  (cytosol)
   Genes: (1590_._197_._peg_._25 or 1590_._197_._peg_._3063) and 1590_._197_._peg_._29

127. 6-methyl-3-oxo-octanoyl-ACP:NADP+ oxidoreductase, EC 1.1.1.0
   NADPH + H+ + 6-methyl-3-oxo-octanoyl-ACP => NADP + 6-methyl-3-hydroxy-octanoyl-ACP  (cytosol)

128. 6-methyl-3-hydroxy-octanoyl-ACP hydro-lyase, EC 4.2.1.0
   6-methyl-3-hydroxy-octanoyl-ACP => H2O + 6-methyl-trans-oct-2-enoyl-ACP  (cytosol)

129. 6-methyl-trans-oct-2-enoyl-ACP:NAD+ oxidoreductase (A-specific), EC 1.3.1.0
   NADH + H+ + 6-methyl-trans-oct-2-enoyl-ACP => NAD + 6-methyl-octanoyl-ACP  (cytosol)
   Genes: 1590_._197_._peg_._35

130. 6-methyl-octanoyl-ACP:malonyl-[acyl-carrier-protein] C-acyltransferase (decarboxylating), EC 2.3.1.0
   Malonyl-acyl-carrierprotein- + 6-methyl-octanoyl-ACP => CO2 + ACP + 8-methyl-3-oxo-decanoyl-ACP  (cytosol)
   Genes: (1590_._197_._peg_._25 or 1590_._197_._peg_._3063) and 1590_._197_._peg_._29

131. 8-methyl-3-oxo-decanoyl-ACP:NADP+ oxidoreductase, EC 1.1.1.0
   NADPH + H+ + 8-methyl-3-oxo-decanoyl-ACP => NADP + 8-methyl-3-hydroxy-decanoyl-ACP  (cytosol)

132. 8-methyl-3-hydroxy-decanoyl-ACP hydro-lyase, EC 4.2.1.0
   8-methyl-3-hydroxy-decanoyl-ACP => H2O + 8-methyl-trans-dec-2-enoyl-ACP  (cytosol)

133. 8-methyl-trans-dec-2-enoyl-ACP:NAD+ oxidoreductase (A-specific), EC 1.3.1.0
   NADH + H+ + 8-methyl-trans-dec-2-enoyl-ACP => NAD + 8-methyl-decanoyl-ACP  (cytosol)
   Genes: 1590_._197_._peg_._35

134. 8-methyl-decanoyl-ACP:malonyl-[acyl-carrier-protein] C-acyltransferase (decarboxylating), EC 2.3.1.0
   Malonyl-acyl-carrierprotein- + 8-methyl-decanoyl-ACP => CO2 + ACP + 10-methyl-3-oxo-dodecanoyl-ACP  (cytosol)
   Genes: (1590_._197_._peg_._25 or 1590_._197_._peg_._3063) and 1590_._197_._peg_._29

135. 10-methyl-3-oxo-dodecanoyl-ACP:NADP+ oxidoreductase, EC 1.1.1.0
   NADPH + H+ + 10-methyl-3-oxo-dodecanoyl-ACP => NADP + 10-methyl-3-hydroxy-dodecanoyl-ACP  (cytosol)

136. 10-methyl-3-hydroxy-dodecanoyl-ACP hydro-lyase, EC 4.2.1.0
   10-methyl-3-hydroxy-dodecanoyl-ACP => H2O + 10-methyl-trans-dodec-2-enoyl-ACP  (cytosol)

137. 10-methyl-trans-dodec-2-enoyl-ACP:NAD+ oxidoreductase (A-specific), EC 1.3.1.0
   NADH + H+ + 10-methyl-trans-dodec-2-enoyl-ACP => NAD + 10-methyl-dodecanoyl-ACP  (cytosol)
   Genes: 1590_._197_._peg_._35

138. 10-methyl-dodecanoyl-ACP:malonyl-[acyl-carrier-protein] C-acyltransferase (decarboxylating), EC 2.3.1.0
   Malonyl-acyl-carrierprotein- + 10-methyl-dodecanoyl-ACP => CO2 + ACP + 12-methyl-3-oxo-tetra-decanoyl-ACP  (cytosol)
   Genes: (1590_._197_._peg_._25 or 1590_._197_._peg_._3063) and 1590_._197_._peg_._29